phosphatidylcholinebiosynthesisII in an organism or community that the file does not name
Subsystem of PlantCoreMetabolism v2.1.0 (corihart/Thesis_code), a genome-scale metabolic model of an organism or community that the file does not name. It holds 3 reactions.

1. RXN-5642:NIL, EC 2.1.1.103
   S-ADENOSYLMETHIONINE + CPD-406 → ADENOSYL-HOMO-CYS + CPD-5441 + H+  (cytoplasm)

2. RXN-5643:NIL, EC 2.1.1.103
   S-ADENOSYLMETHIONINE + CPD-5441 → ADENOSYL-HOMO-CYS + PHOSPHORYL-CHOLINE + H+  (cytoplasm)

3. RXN-5781:Diacylglycerol cholinephosphotransferase, EC 2.7.8.2
   1,2-Diacyl-sn-glycerol [endoplasmic reticulum] + CDP-CHOLINE [mitochondrion] → PHOSPHATIDYL-CHOLINE [endoplasmic reticulum] + CMP [mitochondrion] + H+ [mitochondrion]